# Cardiolipin Biosynthesis CL(a-13:0/i-19:0/18:2(9Z,11Z)/i-17:0)[rac] (SMP0523830)

Organism: Mus musculus
Category: Metabolite Pathway / Metabolic

## Summary
Cardiolipin (CL) is an important component of the inner mitochondrial membrane where it constitutes about 20% of the total lipid composition. It is essential for the optimal function of numerous enzymes that are involved in mitochondrial energy metabolism (Wikipedia). Cardiolipin biosynthesis occurs mainly in the mitochondria, but there also exists an alternative synthesis route for CDP-diacylglycerol that takes place in the endoplasmic reticulum. This second route may supplement this pathway. All membrane-localized enzymes are coloured dark green in the image. First, dihydroxyacetone phosphate (or glycerone phosphate) from glycolysis is used by the cytosolic enzyme glycerol-3-phosphate dehydrogenase [NAD(+)] to synthesize sn-glycerol 3-phosphate. Second, the mitochondrial outer membrane enzyme glycerol-3-phosphate acyltransferase esterifies an acyl-group to the sn-1 position of sn-glycerol 3-phosphate to form 1-acyl-sn-glycerol 3-phosphate (lysophosphatidic acid or LPA). Third, the enzyme 1-acyl-sn-glycerol-3-phosphate acyltransferase converts LPA into phosphatidic acid (PA or 1,2-diacyl-sn-glycerol 3-phosphate) by esterifying an acyl-group to the sn-2 position of the glycerol backbone. PA is then transferred to the inner mitochondrial membrane to continue cardiolipin synthesis. Fourth, magnesium-dependent phosphatidate cytidylyltransferase catalyzes the conversion of PA into CDP-diacylglycerol. Fifth, CDP-diacylglycerol--glycerol-3-phosphate 3-phosphatidyltransferase synthesizes phosphatidylglycerophosphate (PGP). Sixth, phosphatidylglycerophosphatase and protein-tyrosine phosphatase dephosphorylates PGP to form phosphatidylglycerol (PG). Last, cardiolipin synthase catalyzes the synthesis of cardiolipin by transferring a phosphatidyl group from a second CDP-diacylglycerol to PG. It requires a divalent metal cation cofactor.

## References
PMID 3027100, PMID 3755721, PMID 3015943, PMID 1721057, PMID 16682971, PMID 16141072